A KEGG organism pathway
Organism: Clostridium botulinum F 230613 (Prokaryotes > Bacteria > Clostridia > Clostridium)
Derived from the reference map by orthology, which does not show that the pathway is active here.

Interactions and regulation (reference wiring, genes placed by orthology)
* beta-Lactam antibiotics inhibits CBF_3131 [mrcA] and CBF_3044 [mrdA].
* beta-Lactam antibiotics indirectly activates CBF_3416 [oppA] group (CBF_3416 [oppA], CBF_3202 [oppB], CBF_3201 [oppC], CBF_3200 [oppD], CBF_3199 [oppF]).

Genes
* CBF_3416: bacterial extracellular solute-binding protein, family 5 [K15580]
* CBF_3202: oligopeptide/dipeptide ABC transporter, permease protein [K15581]
* CBF_3201: oligopeptide/dipeptide ABC transporter, permease protein [K15582]
* CBF_3200: oligopeptide/dipeptide ABC transporter, ATP-binding protein [K15583]
* CBF_3199: oligopeptide/dipeptide ABC transporter, ATP-binding protein [K10823]
* blaI (CBF_0713): penicillinase repressor [K02171]
* CBF_3131: penicillin-binding protein, 1A family [K05366; EC 2.4.99.28, 3.4.16.4]
* CBF_3044: penicillin-binding protein [K05515; EC 3.4.16.4]

The pathway described above: beta-Lactam resistance - Clostridium botulinum F 230613
KEGG pathway cbm01501
Class: Human Diseases > Drug resistance: antimicrobial

The beta-lactam antibiotics are the most widely used group of antibiotics, which exert their effect by interfering with the structural crosslinking of peptidoglycans in bacterial cell walls. Over the past decades, a rapid increase in the number of beta-lactam-resistant clinical isolates is observed. Bacterial resistance to beta-lactam antibiotics can be achieved by any of the following strategies: producing inactivating enzymes called beta-lactamases, altering the beta-lactam targets of penicillin-binding proteins (PBPs), reducing transport of beta-lactams into the periplasmic space via changes in porins, and using the mechanisms for exclusion of beta-lactams by way of efflux pumps. Resistance may result from intrinsic properties of organisms, through gene mutations, and through plasmid- and transposon-specified genes.
